One subsystem of KBase model GCF_000974425.1, a genome-scale metabolic model of Spirosoma radiotolerans: 3 reactions and 2 genes.
The model file names no subsystems; reactions are grouped by the subsystem or pathway that their identifiers have in BiGG, VMH, KEGG or MetaCyc, so a group may be only a fragment of its pathway.

1. alanine racemase, EC 5.1.1.1
   L-Alanine <=> D-Alanine  (cytosol)
   Genes: SD10_RS12685

2. D-Alanine:2-oxoglutarate aminotransferase, EC 2.6.1.21
   2-Oxoglutarate + D-Alanine <=> Pyruvate + D-Glutamate  (cytosol)
   Genes: SD10_RS26795

3. D-AlanineD-Alanine ligase (ADP-forming), EC 6.3.2.4
   ATP + 2 D-Alanine => ADP + Phosphate + H+ + Ala-Ala  (cytosol)

Genes: SD10_RS26795, SD10_RS12685

Subsystem: D-Alanine metabolism